# Microbial metabolism in diverse environments - Marinovum algicola (part 1 of 2)
KEGG pathway malg01120
Organism: Marinovum algicola (Prokaryotes > Bacteria > Alphaproteobacteria > Marinovum)
The steps and any description are KEGG's general ones. This genome's genes are matched to them by orthology.
Class: Pathway map

## Ethylmalonyl pathway (module M00373, complete in this genome)
1) Acetyl-CoA <=> Acetoacetyl-CoA. 2 Acetyl-CoA <=> CoA + Acetoacetyl-CoA (R00238, EC 2.3.1.9). Catalysed by acetyl-CoA C-acetyltransferase: MALG_00278, MALG_02528, MALG_02798, MALG_02995, MALG_03019, MALG_03458, MALG_04595, MALG_04865.
2) Acetoacetyl-CoA <=> (R)-3-Hydroxybutanoyl-CoA. (R)-3-Hydroxybutanoyl-CoA + NADP+ <=> Acetoacetyl-CoA + NADPH + H+ (R01977, EC 1.1.1.36). Catalysed by acetoacetyl-CoA reductase: MALG_02799.
3) (R)-3-Hydroxybutanoyl-CoA <=> Crotonoyl-CoA. (R)-3-Hydroxybutanoyl-CoA <=> Crotonoyl-CoA + H2O (R03027, EC 4.2.1.55). Catalysed by 3-hydroxybutyryl-CoA dehydratase: MALG_02943.
4) Crotonoyl-CoA <=> (2S)-Ethylmalonyl-CoA. (2S)-Ethylmalonyl-CoA + NADP+ <=> Crotonoyl-CoA + CO2 + NADPH + H+ (R09291, EC 1.3.1.85). Catalysed by crotonyl-CoA carboxylase/reductase: MALG_02723.
5) (2S)-Ethylmalonyl-CoA <=> (2R)-Ethylmalonyl-CoA (R09979, EC 5.1.99.1). Catalysed by methylmalonyl-CoA/ethylmalonyl-CoA epimerase: MALG_03238.
6) (2R)-Ethylmalonyl-CoA <=> (2S)-Methylsuccinyl-CoA (R09292, EC 5.4.99.63). Catalysed by ethylmalonyl-CoA mutase: MALG_02725.
7) (2S)-Methylsuccinyl-CoA <=> 2-Methylfumaryl-CoA. (2S)-Methylsuccinyl-CoA + Electron-transferring flavoprotein <=> 2-Methylfumaryl-CoA + Reduced electron-transferring flavoprotein (R09293, EC 1.3.8.12). Catalysed by (2S)-methylsuccinyl-CoA dehydrogenase: MALG_03387.
8) 2-Methylfumaryl-CoA <=> L-erythro-3-Methylmalyl-CoA. L-erythro-3-Methylmalyl-CoA <=> 2-Methylfumaryl-CoA + H2O (R05076, EC 4.2.1.148). Catalysed by 2-methylfumaryl-CoA hydratase: MALG_02742.
9) L-erythro-3-Methylmalyl-CoA <=> Propanoyl-CoA + Glyoxylate. Propanoyl-CoA + Glyoxylate <=> L-erythro-3-Methylmalyl-CoA (R00934, EC 4.1.3.24). Catalysed by malyl-CoA/(S)-citramalyl-CoA lyase: MALG_03008.
10) Glyoxylate <=> L-Malyl-CoA. L-Malyl-CoA <=> Acetyl-CoA + Glyoxylate (R00473, EC 4.1.3.24). Catalysed by malyl-CoA/(S)-citramalyl-CoA lyase: MALG_03008.
11) L-Malyl-CoA <=> (S)-Malate. L-Malyl-CoA + H2O <=> (S)-Malate + CoA (R10612, EC 3.1.2.30). Catalysed by (3S)-malyl-CoA thioesterase: MALG_02745.
12) From the product of step 9: Propanoyl-CoA <=> (S)-Methylmalonyl-CoA. ATP + Propanoyl-CoA + HCO3- <=> ADP + Orthophosphate + (S)-Methylmalonyl-CoA (R01859, EC 6.4.1.3). Catalysed by propionyl-CoA carboxylase alpha subunit: MALG_00623; propionyl-CoA carboxylase beta subunit: MALG_00629; acetyl-CoA/propionyl-CoA/long-chain acyl-CoA carboxylase, biotin carboxylase, biotin carboxyl carrier protein: MALG_03733.
13) (S)-Methylmalonyl-CoA <=> (R)-Methylmalonyl-CoA. (R)-Methylmalonyl-CoA <=> (S)-Methylmalonyl-CoA (R02765, EC 5.1.99.1). Catalysed by methylmalonyl-CoA/ethylmalonyl-CoA epimerase: MALG_03238.
14) (R)-Methylmalonyl-CoA <=> Succinyl-CoA (R00833, EC 5.4.99.2). Catalysed by methylmalonyl-CoA mutase: MALG_00620.

## Ectoine biosynthesis, aspartate => ectoine (module M00033, complete in this genome)
1) L-Aspartate <=> 4-Phospho-L-aspartate. ATP + L-Aspartate <=> ADP + 4-Phospho-L-aspartate (R00480, EC 2.7.2.4). Catalysed by aspartate kinase: MALG_00071, MALG_01371.
2) 4-Phospho-L-aspartate <=> L-Aspartate 4-semialdehyde. L-Aspartate 4-semialdehyde + Orthophosphate + NADP+ <=> 4-Phospho-L-aspartate + NADPH + H+ (R02291, EC 1.2.1.11). Catalysed by aspartate-semialdehyde dehydrogenase: MALG_03130.
3) L-Aspartate 4-semialdehyde <=> L-2,4-Diaminobutanoate. L-Glutamate + L-Aspartate 4-semialdehyde <=> 2-Oxoglutarate + L-2,4-Diaminobutanoate (R06977, EC 2.6.1.76). Catalysed by diaminobutyrate-2-oxoglutarate transaminase: MALG_00073; L-2,4-diaminobutyrate transaminase: MALG_02868.
4) L-2,4-Diaminobutanoate <=> N(gamma)-Acetyldiaminobutyrate. L-2,4-Diaminobutanoate + Acetyl-CoA <=> N(gamma)-Acetyldiaminobutyrate + CoA (R06978, EC 2.3.1.178). Catalysed by L-2,4-diaminobutyric acid acetyltransferase: MALG_00074.
5) N(gamma)-Acetyldiaminobutyrate <=> Ectoine. N(gamma)-Acetyldiaminobutyrate <=> H2O + Ectoine (R06979, EC 4.2.1.108). Catalysed by L-ectoine synthase: MALG_00072.

## Pentose phosphate pathway, non-oxidative phase, fructose-6P => ribose-5P (module M00007, complete in this genome)
1) D-Fructose 6-phosphate + D-Glyceraldehyde 3-phosphate <=> D-Erythrose 4-phosphate + D-Xylulose 5-phosphate (R01067, EC 2.2.1.1). Catalysed by transketolase: MALG_01944, MALG_03989, MALG_04574, MALG_04575.
2) D-Erythrose 4-phosphate + D-Fructose 6-phosphate <=> Sedoheptulose 7-phosphate + D-Glyceraldehyde 3-phosphate. Sedoheptulose 7-phosphate + D-Glyceraldehyde 3-phosphate <=> D-Erythrose 4-phosphate + D-Fructose 6-phosphate (R08575, EC 2.2.1.2). Catalysed by transaldolase: MALG_03990, MALG_04333, MALG_04502, MALG_04974.
3) Sedoheptulose 7-phosphate + D-Glyceraldehyde 3-phosphate <=> D-Ribose 5-phosphate + D-Xylulose 5-phosphate (R01641, EC 2.2.1.1). Catalysed by transketolase: MALG_01944, MALG_03989, MALG_04574, MALG_04575.
4) D-Xylulose 5-phosphate <=> D-Ribulose 5-phosphate. D-Ribulose 5-phosphate <=> D-Xylulose 5-phosphate (R01529, EC 5.1.3.1). Catalysed by ribulose-phosphate 3-epimerase: MALG_00384.
5) D-Ribulose 5-phosphate <=> D-Ribose 5-phosphate. D-Ribose 5-phosphate <=> D-Ribulose 5-phosphate (R01056, EC 5.3.1.6). Catalysed by ribose 5-phosphate isomerase A: MALG_02196.

## Entner-Doudoroff pathway, glucose-6P => glyceraldehyde-3P + pyruvate (module M00008, complete in this genome)
1) beta-D-Glucose 6-phosphate <=> D-Glucono-1,5-lactone 6-phosphate. beta-D-Glucose 6-phosphate + NADP+ <=> D-Glucono-1,5-lactone 6-phosphate + NADPH + H+ (R02736, EC 1.1.1.363, 1.1.1.49). Catalysed by glucose-6-phosphate 1-dehydrogenase: MALG_02076.
2) D-Glucono-1,5-lactone 6-phosphate <=> 6-Phospho-D-gluconate. D-Glucono-1,5-lactone 6-phosphate + H2O <=> 6-Phospho-D-gluconate (R02035, EC 3.1.1.31). Catalysed by 6-phosphogluconolactonase: MALG_02075; 6-phosphogluconolactonase: MALG_04592.
3) 6-Phospho-D-gluconate <=> 2-Dehydro-3-deoxy-6-phospho-D-gluconate. 6-Phospho-D-gluconate <=> 2-Dehydro-3-deoxy-6-phospho-D-gluconate + H2O (R02036, EC 4.2.1.12). Catalysed by phosphogluconate dehydratase: MALG_02026.
4) 2-Dehydro-3-deoxy-6-phospho-D-gluconate <=> D-Glyceraldehyde 3-phosphate + Pyruvate (R05605, EC 4.1.2.14). Catalysed by 2-dehydro-3-deoxyphosphogluconate aldolase / (4S)-4-hydroxy-2-oxoglutarate aldolase: MALG_02027, MALG_04927.

## Assimilatory nitrate reduction, nitrate => ammonia (module M00531, complete in this genome)
1) Nitrate <=> Nitrite. Nitrite + Acceptor + H2O <=> Nitrate + Reduced acceptor (R00798, EC 1.7.99.-). Catalysed by nitrate reductase / nitrite oxidoreductase, alpha subunit: MALG_04638; nitrate reductase / nitrite oxidoreductase, beta subunit: MALG_04639; assimilatory nitrate reductase catalytic subunit: MALG_00892; nitrate reductase gamma subunit: MALG_04641.
2) Nitrite <=> Ammonia. Ammonia + 3 NAD+ + 2 H2O <=> Nitrite + 3 NADH + 3 H+ (R00787, EC 1.7.1.4). Catalysed by nitrite reductase [NAD(P)H] small subunit: MALG_00893; nitrite reductase [NAD(P)H] large subunit: MALG_00894. Alternatively: Ammonia + 3 NADP+ + 2 H2O <=> Nitrite + 3 NADPH + 3 H+ (R00789, EC 1.7.1.4). Catalysed by nitrite reductase [NAD(P)H] small subunit: MALG_00893; nitrite reductase [NAD(P)H] large subunit: MALG_00894.

## CAM (Crassulacean acid metabolism), light (module M00169, complete in this genome)
1) (S)-Malate <=> Pyruvate + CO2. (S)-Malate + NADP+ <=> Pyruvate + CO2 + NADPH + H+ (R00216, EC 1.1.1.40). Catalysed by malate dehydrogenase (oxaloacetate-decarboxylating)(NADP+): MALG_00681, MALG_03572.
2) Pyruvate <=> Phosphoenolpyruvate. ATP + Pyruvate + Orthophosphate <=> AMP + Phosphoenolpyruvate + Diphosphate (R00206, EC 2.7.9.1). Catalysed by pyruvate, orthophosphate dikinase: MALG_02182.

## 3-Hydroxypropionate bi-cycle (module M00376, partly present)
1) Acetyl-CoA <=> Malonyl-CoA. ATP + Acetyl-CoA + HCO3- <=> ADP + Orthophosphate + Malonyl-CoA (R00742, EC 6.4.1.2). Catalysed by acetyl-CoA carboxylase, biotin carboxylase subunit: MALG_02422; acetyl-CoA carboxylase carboxyl transferase subunit alpha: MALG_03011; acetyl-CoA carboxylase carboxyl transferase subunit beta: MALG_03261; acetyl-CoA carboxylase biotin carboxyl carrier protein: MALG_02421; acetyl-CoA/propionyl-CoA/long-chain acyl-CoA carboxylase, biotin carboxylase, biotin carboxyl carrier protein: MALG_03733.
2) Malonyl-CoA <=> 3-Oxopropanoate. Reaction R00740. No gene is listed for this step.
3) 3-Oxopropanoate <=> 3-Hydroxypropanoate. Reaction R09289. No gene is listed for this step.
4) 3-Hydroxypropanoate <=> 3-Hydroxypropionyl-CoA. Reaction R09286. No gene is listed for this step.
5) 3-Hydroxypropionyl-CoA <=> Propenoyl-CoA. 3-Hydroxypropionyl-CoA <=> Propenoyl-CoA + H2O (R03045, EC 4.2.1.17). Catalysed by 3-hydroxyacyl-CoA dehydrogenase / enoyl-CoA hydratase / 3-hydroxybutyryl-CoA epimerase: MALG_00279, MALG_02529.
6) Propenoyl-CoA <=> Propanoyl-CoA. Propanoyl-CoA + NADP+ <=> Propenoyl-CoA + NADPH + H+ (R00919, EC 1.3.1.-). Catalysed by acrylyl-CoA reductase (NADPH): MALG_05025.
7) Propanoyl-CoA <=> (S)-Methylmalonyl-CoA. Reaction R01859 (MALG_00623, MALG_00629, MALG_03733), as in step 12 of module M00373.
8) (S)-Methylmalonyl-CoA <=> (R)-Methylmalonyl-CoA. Reaction R02765 (MALG_03238), as in step 13 of module M00373.
9) (R)-Methylmalonyl-CoA <=> Succinyl-CoA. Reaction R00833 (MALG_00620), as in step 14 of module M00373.
10) Succinyl-CoA <=> Succinate. Reaction R00406. No gene is listed for this step.
11) Succinate <=> Fumarate. Quinone + Succinate <=> Hydroquinone + Fumarate (R02164, EC 1.3.5.1). Catalysed by succinate dehydrogenase flavoprotein subunit: MALG_02739; succinate dehydrogenase iron-sulfur subunit: MALG_02736; succinate dehydrogenase cytochrome b subunit: MALG_02741; succinate dehydrogenase membrane anchor subunit: MALG_02740.
12) Fumarate <=> (S)-Malate. (S)-Malate <=> Fumarate + H2O (R01082, EC 4.2.1.2). Catalysed by fumarate hydratase, class II: MALG_01910.
13) (S)-Malate <=> L-Malyl-CoA. Reaction R00406. No gene is listed for this step.
14) L-Malyl-CoA <=> Acetyl-CoA + Glyoxylate. Reaction R00473 (MALG_03008), as in step 10 of module M00373.
15) From the product of step 6: Propanoyl-CoA <=> L-erythro-3-Methylmalyl-CoA. Reaction R00934 (MALG_03008), as in step 9 of module M00373.
16) L-erythro-3-Methylmalyl-CoA <=> 2-Methylfumaryl-CoA. Reaction R05076 (MALG_02742), as in step 8 of module M00373.
17) 2-Methylfumaryl-CoA <=> 3-Methylfumaryl-CoA. Reaction R09283. No gene is listed for this step.
18) 3-Methylfumaryl-CoA <=> (3S)-Citramalyl-CoA. 3-Methylfumaryl-CoA + H2O <=> (3S)-Citramalyl-CoA (R09282, EC 4.2.1.153). Catalysed by 3-methylfumaryl-CoA hydratase: MALG_03764.
19) (3S)-Citramalyl-CoA <=> Acetyl-CoA + Pyruvate (R00237, EC 4.1.3.25). Catalysed by malyl-CoA/(S)-citramalyl-CoA lyase: MALG_03008.

## Reductive pentose phosphate cycle (Calvin cycle) (module M00165, partly present)
1) CO2 + D-Ribulose 1,5-bisphosphate <=> 3-Phospho-D-glycerate. Reaction R00024. No gene is listed for this step.
2) 3-Phospho-D-glycerate <=> 3-Phospho-D-glyceroyl phosphate. ATP + 3-Phospho-D-glycerate <=> ADP + 3-Phospho-D-glyceroyl phosphate (R01512, EC 2.7.2.3). Catalysed by phosphoglycerate kinase: MALG_02081.
3) 3-Phospho-D-glyceroyl phosphate <=> D-Glyceraldehyde 3-phosphate. D-Glyceraldehyde 3-phosphate + Orthophosphate + NAD+ <=> 3-Phospho-D-glyceroyl phosphate + NADH + H+ (R01061, EC 1.2.1.12). Catalysed by glyceraldehyde 3-phosphate dehydrogenase (phosphorylating): MALG_01948, MALG_01953, MALG_02268.
4) D-Glyceraldehyde 3-phosphate <=> Glycerone phosphate (R01015, EC 5.3.1.1). Catalysed by triosephosphate isomerase (TIM): MALG_02015.
5) D-Glyceraldehyde 3-phosphate + Glycerone phosphate <=> D-Fructose 1,6-bisphosphate. D-Fructose 1,6-bisphosphate <=> Glycerone phosphate + D-Glyceraldehyde 3-phosphate (R01068, EC 4.1.2.13). Catalysed by fructose-bisphosphate aldolase, class I: MALG_02083; fructose-bisphosphate aldolase, class II: MALG_04896.
6) D-Fructose 1,6-bisphosphate <=> D-Fructose 6-phosphate. D-Fructose 1,6-bisphosphate + H2O <=> D-Fructose 6-phosphate + Orthophosphate (R00762, EC 3.1.3.11). Catalysed by fructose-1,6-bisphosphatase I: MALG_04737; fructose-1,6-bisphosphatase II / sedoheptulose-1,7-bisphosphatase: MALG_00987.
7) D-Fructose 6-phosphate + D-Glyceraldehyde 3-phosphate <=> D-Erythrose 4-phosphate + D-Xylulose 5-phosphate. Reaction R01067 (MALG_01944, MALG_03989, MALG_04574, MALG_04575), as in step 1 of module M00007.
8) D-Erythrose 4-phosphate + Glycerone phosphate <=> Sedoheptulose 1,7-bisphosphate. Sedoheptulose 1,7-bisphosphate <=> Glycerone phosphate + D-Erythrose 4-phosphate (R01829, EC 4.1.2.13). Catalysed by fructose-bisphosphate aldolase, class I: MALG_02083; fructose-bisphosphate aldolase, class II: MALG_04896.
9) From the product of step 7: D-Erythrose 4-phosphate + D-Fructose 6-phosphate <=> Sedoheptulose 7-phosphate + D-Glyceraldehyde 3-phosphate. Reaction R08575 (MALG_03990, MALG_04333, MALG_04502, MALG_04974), as in step 2 of module M00007.
10) From the product of step 8: Sedoheptulose 1,7-bisphosphate <=> Sedoheptulose 7-phosphate. Sedoheptulose 1,7-bisphosphate + H2O <=> Sedoheptulose 7-phosphate + Orthophosphate (R01845, EC 3.1.3.11, 3.1.3.37). Catalysed by fructose-1,6-bisphosphatase II / sedoheptulose-1,7-bisphosphatase: MALG_00987.
11) Sedoheptulose 7-phosphate + D-Glyceraldehyde 3-phosphate <=> D-Ribose 5-phosphate + D-Xylulose 5-phosphate. Reaction R01641 (MALG_01944, MALG_03989, MALG_04574, MALG_04575), as in step 3 of module M00007.
12) D-Ribose 5-phosphate <=> D-Ribulose 5-phosphate. Reaction R01056 (MALG_02196), as in step 5 of module M00007.
13) From the product of step 11: D-Xylulose 5-phosphate <=> D-Ribulose 5-phosphate. Reaction R01529 (MALG_00384), as in step 4 of module M00007.
14) D-Ribulose 5-phosphate <=> D-Ribulose 1,5-bisphosphate. Reaction R01523. No gene is listed for this step.

## Methylaspartate cycle (module M00740, partly present)
1) Oxaloacetate + Acetyl-CoA <=> Citrate. Citrate + CoA <=> Acetyl-CoA + H2O + Oxaloacetate (R00351, EC 2.3.3.1, 2.3.3.5). Catalysed by citrate synthase: MALG_02053, MALG_03295, MALG_03762, MALG_03790.
2) Citrate <=> cis-Aconitate. Citrate <=> cis-Aconitate + H2O (R01325, EC 4.2.1.3). Catalysed by aconitate hydratase: MALG_01334.
3) cis-Aconitate <=> Isocitrate. Isocitrate <=> cis-Aconitate + H2O (R01900, EC 4.2.1.3). Catalysed by aconitate hydratase: MALG_01334.
4) Isocitrate <=> Oxalosuccinate. Isocitrate + NADP+ <=> Oxalosuccinate + NADPH + H+ (R01899, EC 1.1.1.42). Catalysed by isocitrate dehydrogenase: MALG_00033, MALG_01921.
5) Oxalosuccinate <=> 2-Oxoglutarate. Oxalosuccinate <=> 2-Oxoglutarate + CO2 (R00268, EC 1.1.1.42). Catalysed by isocitrate dehydrogenase: MALG_00033, MALG_01921.
6) 2-Oxoglutarate <=> L-Glutamate. L-Glutamate + NADP+ + H2O <=> 2-Oxoglutarate + Ammonia + NADPH + H+ (R00248, EC 1.4.1.13, 1.4.1.3). Catalysed by glutamate dehydrogenase (NAD(P)+): MALG_02505, MALG_04033; glutamate synthase (NADPH) large chain: MALG_03225; glutamate synthase (NADPH) small chain: MALG_03226.
7) L-Glutamate <=> L-threo-3-Methylaspartate. Reaction R00262. No gene is listed for this step.
8) L-threo-3-Methylaspartate <=> Mesaconate. Reaction R03696. No gene is listed for this step.
9) Mesaconate <=> 2-Methylfumaryl-CoA. Reaction R10904. No gene is listed for this step.
10) 2-Methylfumaryl-CoA <=> L-erythro-3-Methylmalyl-CoA. Reaction R05076 (MALG_02742), as in step 8 of module M00373.
11) L-erythro-3-Methylmalyl-CoA <=> Glyoxylate. Reaction R00934 (MALG_03008), as in step 9 of module M00373.
12) Glyoxylate + Acetyl-CoA <=> L-Malyl-CoA. Reaction R00473 (MALG_03008), as in step 10 of module M00373.
13) L-Malyl-CoA <=> (S)-Malate. Reaction R10612 (MALG_02745), as in step 11 of module M00373.
14) (S)-Malate <=> Oxaloacetate. (S)-Malate + NAD+ <=> Oxaloacetate + NADH + H+ (R00342, EC 1.1.1.37). Catalysed by malate dehydrogenase: MALG_02748.

## Pentose phosphate pathway (Pentose phosphate cycle) (module M00004, partly present)
1) beta-D-Glucose 6-phosphate <=> D-Glucono-1,5-lactone 6-phosphate. Reaction R02736 (MALG_02076), as in step 1 of module M00008. Alternatively: beta-D-Glucose 6-phosphate + NAD+ <=> D-Glucono-1,5-lactone 6-phosphate + NADH + H+ (R10907, EC 1.1.1.363). Catalysed by glucose-6-phosphate 1-dehydrogenase: MALG_02076.
2) D-Glucono-1,5-lactone 6-phosphate <=> 6-Phospho-D-gluconate. Reaction R02035 (MALG_02075, MALG_04592), as in step 2 of module M00008.
3) 6-Phospho-D-gluconate <=> D-Ribulose 5-phosphate. Reaction R01528 or R10221. No gene is listed for this step.
4) D-Ribulose 5-phosphate <=> D-Xylulose 5-phosphate. Reaction R01529 (MALG_00384), as in step 4 of module M00007.
5) From the product of step 3: D-Ribulose 5-phosphate <=> D-Ribose 5-phosphate. Reaction R01056 (MALG_02196), as in step 5 of module M00007.
6) D-Ribose 5-phosphate + D-Xylulose 5-phosphate <=> Sedoheptulose 7-phosphate + D-Glyceraldehyde 3-phosphate. Reaction R01641 (MALG_01944, MALG_03989, MALG_04574, MALG_04575), as in step 3 of module M00007.
7) Sedoheptulose 7-phosphate + D-Glyceraldehyde 3-phosphate <=> D-Erythrose 4-phosphate + D-Fructose 6-phosphate. Reaction R08575 (MALG_03990, MALG_04333, MALG_04502, MALG_04974), as in step 2 of module M00007.
8) D-Erythrose 4-phosphate + D-Xylulose 5-phosphate <=> D-Fructose 6-phosphate + D-Glyceraldehyde 3-phosphate. Reaction R01067 (MALG_01944, MALG_03989, MALG_04574, MALG_04575), as in step 1 of module M00007.
9) D-Fructose 6-phosphate <=> alpha-D-Glucose 6-phosphate. alpha-D-Glucose 6-phosphate <=> D-Fructose 6-phosphate (R13199, EC 5.3.1.9). Catalysed by glucose-6-phosphate isomerase: MALG_02074; glucose-6-phosphate isomerase, archaeal: MALG_04928.
10) alpha-D-Glucose 6-phosphate <=> beta-D-Glucose 6-phosphate (R02739, EC 5.3.1.9). Catalysed by glucose-6-phosphate isomerase: MALG_02074; glucose-6-phosphate isomerase, archaeal: MALG_04928.

## Reductive citrate cycle (Arnon-Buchanan cycle) (module M00173, partly present)
1) Acetyl-CoA <=> Pyruvate. Reaction R01196 or R10866. No gene is listed for this step.
2) Pyruvate <=> Phosphoenolpyruvate. Reaction R00206 (MALG_02182), as in step 2 of module M00169.
3) Phosphoenolpyruvate <=> Oxaloacetate. Reaction R00345. No gene is listed for this step.
* Alternative to steps 2-3: Pyruvate <=> Oxaloacetate. ATP + Pyruvate + HCO3- <=> ADP + Orthophosphate + Oxaloacetate (R00344, EC 6.4.1.1). Catalysed by pyruvate carboxylase: MALG_00150.
4) Oxaloacetate <=> (S)-Malate. Reaction R00342 (MALG_02748), as in step 14 of module M00740.
5) (S)-Malate <=> Fumarate. Reaction R01082 (MALG_01910), as in step 12 of module M00376.
6) Fumarate <=> Succinate. Reaction R02164 (MALG_02739, MALG_02736, MALG_02741, MALG_02740), as in step 11 of module M00376.
7) Succinate <=> Succinyl-CoA. ATP + Succinate + CoA <=> ADP + Orthophosphate + Succinyl-CoA (R00405, EC 6.2.1.5). Catalysed by succinyl-CoA synthetase alpha subunit: MALG_02750; succinyl-CoA synthetase beta subunit: MALG_02749.
8) Succinyl-CoA <=> 2-Oxoglutarate. Reaction R01197. No gene is listed for this step.
9) 2-Oxoglutarate <=> Isocitrate. Isocitrate + NADP+ <=> 2-Oxoglutarate + CO2 + NADPH + H+ (R00267, EC 1.1.1.42). Catalysed by isocitrate dehydrogenase: MALG_00033, MALG_01921.
10) Isocitrate <=> cis-Aconitate. Reaction R01900 (MALG_01334), as in step 3 of module M00740.
11) cis-Aconitate <=> Citrate. Reaction R01325 (MALG_01334), as in step 2 of module M00740.
12) Citrate <=> (3S)-Citryl-CoA. Reaction R01322. No gene is listed for this step.
13) (3S)-Citryl-CoA <=> Oxaloacetate + Acetyl-CoA. Reaction R00354. No gene is listed for this step.

## Formaldehyde assimilation, serine pathway (module M00346, partly present)
1) Glycine <=> L-Serine. 5,10-Methylenetetrahydrofolate + Glycine + H2O <=> Tetrahydrofolate + L-Serine (R00945, EC 2.1.2.1). Catalysed by glycine hydroxymethyltransferase: MALG_00677, MALG_02732.
2) L-Serine <=> Hydroxypyruvate. L-Serine + Glyoxylate <=> Hydroxypyruvate + Glycine (R00588, EC 2.6.1.45). Catalysed by alanine-glyoxylate transaminase / serine-glyoxylate transaminase / serine-pyruvate transaminase: MALG_02902, MALG_04106, MALG_04361.
3) Hydroxypyruvate <=> D-Glycerate. D-Glycerate + NAD+ <=> Hydroxypyruvate + NADH + H+ (R01388, EC 1.1.1.26, 1.1.1.81). Catalysed by glyoxylate reductase: MALG_02729; glyoxylate/hydroxypyruvate reductase: MALG_00170, MALG_04196.
4) D-Glycerate <=> 2-Phospho-D-glycerate. D-Glycerate + ATP <=> 2-Phospho-D-glycerate + ADP (R08572, EC 2.7.1.165). Catalysed by glycerate 2-kinase: MALG_03564.
5) 2-Phospho-D-glycerate <=> Phosphoenolpyruvate. 2-Phospho-D-glycerate <=> Phosphoenolpyruvate + H2O (R00658, EC 4.2.1.11). Catalysed by enolase 1/2/3: MALG_02070.
6) Phosphoenolpyruvate <=> Oxaloacetate. Reaction R00345. No gene is listed for this step.
7) Oxaloacetate <=> (S)-Malate. Reaction R00342 (MALG_02748), as in step 14 of module M00740.
8) (S)-Malate <=> L-Malyl-CoA. Reaction R01256. No gene is listed for this step.
9) L-Malyl-CoA <=> Glyoxylate. Reaction R00473 (MALG_03008), as in step 10 of module M00373.
10) Glyoxylate <=> Glycine. Reaction R00588 (MALG_02902, MALG_04106, MALG_04361), as in step 2 of module M00346.

## Lysine degradation, bacteria, L-lysine => glutarate => succinate/acetyl-CoA (module M00957, partly present)
1) L-Lysine <=> 5-Aminopentanamide. Reaction R00449. No gene is listed for this step.
2) 5-Aminopentanamide <=> 5-Aminopentanoate. Reaction R02273. No gene is listed for this step.
3) 5-Aminopentanoate <=> 5-Oxopentanoate. 5-Aminopentanoate + 2-Oxoglutarate <=> 5-Oxopentanoate + L-Glutamate (R02274, EC 2.6.1.48). Catalysed by 4-aminobutyrate aminotransferase / (S)-3-amino-2-methylpropionate transaminase / 5-aminovalerate transaminase: MALG_01141.
4) 5-Oxopentanoate <=> Glutarate. 5-Oxopentanoate + NAD+ + H2O <=> Glutarate + NADH + H+ (R02401, EC 1.2.1.20). Catalysed by succinate-semialdehyde dehydrogenase / glutarate-semialdehyde dehydrogenase: MALG_00951, MALG_01138, MALG_02604, MALG_04329, MALG_04567.
5) Glutarate + 2-Oxoglutarate <=> (S)-2-Hydroxyglutarate + Succinate. Reaction R12216. No gene is listed for this step.
6) (S)-2-Hydroxyglutarate <=> 2-Oxoglutarate. Reaction R12217. No gene is listed for this step.
7) From the product of step 4: Glutarate <=> Glutaryl-CoA. Glutarate + Succinyl-CoA <=> Glutaryl-CoA + Succinate (R13035, EC 2.8.3.-). Catalysed by glutaryl-CoA transferase: MALG_00125.
8) Glutaryl-CoA <=> Crotonoyl-CoA. Glutaryl-CoA + Electron-transferring flavoprotein <=> Crotonoyl-CoA + Reduced electron-transferring flavoprotein + CO2 (R02488, EC 1.3.8.6). Catalysed by glutaryl-CoA dehydrogenase: MALG_01788.
9) Crotonoyl-CoA <=> (S)-3-Hydroxybutanoyl-CoA. (S)-3-Hydroxybutanoyl-CoA <=> Crotonoyl-CoA + H2O (R03026, EC 4.2.1.17). Catalysed by 3-hydroxyacyl-CoA dehydrogenase / enoyl-CoA hydratase / 3-hydroxybutyryl-CoA epimerase: MALG_00279, MALG_02529.
10) (S)-3-Hydroxybutanoyl-CoA <=> Acetoacetyl-CoA. (S)-3-Hydroxybutanoyl-CoA + NAD+ <=> Acetoacetyl-CoA + NADH + H+ (R01975, EC 1.1.1.35). Catalysed by 3-hydroxyacyl-CoA dehydrogenase / enoyl-CoA hydratase / 3-hydroxybutyryl-CoA epimerase: MALG_00279, MALG_02529; 3-hydroxyacyl-CoA dehydrogenase: MALG_04451.
11) Acetoacetyl-CoA <=> Acetyl-CoA. Reaction R00238 (MALG_00278, MALG_02528, MALG_02798, MALG_02995, MALG_03019, MALG_03458, MALG_04595, MALG_04865), as in step 1 of module M00373.

## Galacturonate degradation, bacteria, galacturonate => pyruvate + glyceraldehyde-3P (module M00631, partly present)
1) D-Galacturonate <=> D-Tagaturonate (R01983, EC 5.3.1.12). Catalysed by glucuronate isomerase: MALG_00049.
2) D-Tagaturonate <=> D-Altronate. D-Altronate + NAD+ <=> D-Tagaturonate + NADH + H+ (R02555, EC 1.1.1.58). Catalysed by tagaturonate reductase: MALG_00241.
3) D-Altronate <=> 2-Dehydro-3-deoxy-D-gluconate. D-Altronate <=> 2-Dehydro-3-deoxy-D-gluconate + H2O (R01540, EC 4.2.1.7). Catalysed by altronate dehydratase large subunit: MALG_00059.
4) 2-Dehydro-3-deoxy-D-gluconate <=> 2-Dehydro-3-deoxy-6-phospho-D-gluconate. ATP + 2-Dehydro-3-deoxy-D-gluconate <=> ADP + 2-Dehydro-3-deoxy-6-phospho-D-gluconate (R01541, EC 2.7.1.45). Catalysed by 2-dehydro-3-deoxygluconokinase: MALG_00197.
5) 2-Dehydro-3-deoxy-6-phospho-D-gluconate <=> Pyruvate + D-Glyceraldehyde 3-phosphate. Reaction R05605 (MALG_02027, MALG_04927), as in step 4 of module M00008.

## Dimethylsulfoniopropionate (DMSP) degradation, demethylation pathway, DMSP => methanethiol (module M00990, partly present)
1) S,S-Dimethyl-beta-propiothetin <=> 3-(Methylthio)propanoate. S,S-Dimethyl-beta-propiothetin + Tetrahydrofolate <=> 3-(Methylthio)propanoate + 5-Methyltetrahydrofolate (R10333, EC 2.1.1.269). Catalysed by dimethylsulfoniopropionate demethylase: MALG_05026.
2) 3-(Methylthio)propanoate <=> 3-(Methylthio)propanoyl-CoA. ATP + 3-(Methylthio)propanoate + CoA <=> AMP + Diphosphate + 3-(Methylthio)propanoyl-CoA (R10820, EC 6.2.1.44). Catalysed by 3-(methylthio)propionyl---CoA ligase: MALG_00397, MALG_00657.
3) 3-(Methylthio)propanoyl-CoA <=> 3-(Methylthio)acryloyl-CoA. 3-(Methylthio)propanoyl-CoA + Acceptor <=> 3-(Methylthio)acryloyl-CoA + Reduced acceptor (R11130, EC 1.3.99.41). Catalysed by 3-(methylsulfanyl)propanoyl-CoA dehydrogenase: MALG_02525, MALG_02821.
4) 3-(Methylthio)acryloyl-CoA <=> Methanethiol + Acetaldehyde. Reaction R10936. No gene is listed for this step.

## Further reactions
* 2-Hydroxy-2,4-pentadienoate <=> 4-Hydroxy-2-oxopentanoate. 2-Hydroxy-2,4-pentadienoate + H2O <=> 4-Hydroxy-2-oxopentanoate (R02601, EC 4.2.1.80). Catalysed by 2-keto-4-pentenoate hydratase: MALG_04108.
* L-Pipecolate <=> (S)-2,3,4,5-Tetrahydropyridine-2-carboxylate. (S)-2,3,4,5-Tetrahydropyridine-2-carboxylate <=> L-Pipecolate (R08414). Catalysed by L-pipecolate oxidase: MALG_01173.
* trans-Cinnamate <=> cis-3-(3-Carboxyethenyl)-3,5-cyclohexadiene-1,2-diol. trans-Cinnamate + Oxygen + NADH + H+ <=> cis-3-(3-Carboxyethenyl)-3,5-cyclohexadiene-1,2-diol + NAD+ (R06783, EC 1.14.12.19). Catalysed by 3-phenylpropionate/trans-cinnamate dioxygenase ferredoxin reductase component: MALG_03090, MALG_04032; 3-phenylpropionate/trans-cinnamate dioxygenase ferredoxin component: MALG_04164.
* trans-3-Hydroxycinnamate <=> trans-2,3-Dihydroxycinnamate. trans-3-Hydroxycinnamate + Oxygen + NADH + H+ <=> trans-2,3-Dihydroxycinnamate + H2O + NAD+ (R06787, EC 1.14.13.127). Catalysed by 3-(3-hydroxy-phenyl)propionate hydroxylase: MALG_01680.
* Phenylacetic acid <=> Phenylacetyl-CoA. ATP + Phenylacetic acid + CoA <=> AMP + Diphosphate + Phenylacetyl-CoA (R02539, EC 6.2.1.30). Catalysed by phenylacetate-CoA ligase: MALG_03757.
* 2-(1,2-Epoxy-1,2-dihydrophenyl)acetyl-CoA <=> 2-Oxepin-2(3H)-ylideneacetyl-CoA (R09837, EC 5.3.3.18). Catalysed by 2-(1,2-epoxy-1,2-dihydrophenyl)acetyl-CoA isomerase: MALG_01928, MALG_03832, MALG_03836, MALG_03853.
* 3-Oxo-5,6-dehydrosuberyl-CoA <=> 5-Carboxy-2-pentenoyl-CoA. 3-Oxo-5,6-dehydrosuberyl-CoA + CoA <=> 5-Carboxy-2-pentenoyl-CoA + Acetyl-CoA (R09839, EC 2.3.1.223). Catalysed by 2-(1,2-epoxy-1,2-dihydrophenyl)acetyl-CoA isomerase: MALG_01928, MALG_03832, MALG_03836, MALG_03853.
* 5-Carboxy-2-pentenoyl-CoA <=> (3S)-3-Hydroxyadipyl-CoA. 5-Carboxy-2-pentenoyl-CoA + H2O <=> (3S)-3-Hydroxyadipyl-CoA (R06942, EC 4.2.1.17). Catalysed by 3-hydroxyacyl-CoA dehydrogenase / enoyl-CoA hydratase / 3-hydroxybutyryl-CoA epimerase: MALG_00279, MALG_02529.
* (3S)-3-Hydroxyadipyl-CoA <=> 3-Oxoadipyl-CoA. (3S)-3-Hydroxyadipyl-CoA + NAD+ <=> 3-Oxoadipyl-CoA + NADH + H+ (R06941, EC 1.1.1.157, 1.1.1.35). Catalysed by 3-hydroxybutyryl-CoA dehydrogenase: MALG_02656, MALG_02914, MALG_04256; 3-hydroxyacyl-CoA dehydrogenase / enoyl-CoA hydratase / 3-hydroxybutyryl-CoA epimerase: MALG_00279, MALG_02529.
* Acetyl phosphate <=> Acetyl-CoA. Acetyl-CoA + Orthophosphate <=> CoA + Acetyl phosphate (R00230, EC 2.3.1.8). Catalysed by phosphate acetyltransferase: MALG_03296, MALG_04153, MALG_04852.
* Acetate <=> Acetyl-CoA. ATP + Acetate + CoA <=> AMP + Diphosphate + Acetyl-CoA (R00235, EC 6.2.1.1). Catalysed by acetyl-CoA synthetase: MALG_02537, MALG_03744, MALG_04867.
* Formate + Tetrahydrofolate <=> 10-Formyltetrahydrofolate. Tetrahydrofolate + Formate + ATP <=> ADP + Orthophosphate + 10-Formyltetrahydrofolate (R00943, EC 6.3.4.3). Catalysed by formate--tetrahydrofolate ligase: MALG_00522.
* 10-Formyltetrahydrofolate <=> 5,10-Methenyltetrahydrofolate. 5,10-Methenyltetrahydrofolate + H2O <=> 10-Formyltetrahydrofolate + H+ (R01655, EC 3.5.4.9). Catalysed by methylenetetrahydrofolate dehydrogenase (NADP+) / methenyltetrahydrofolate cyclohydrolase: MALG_00524, MALG_01998.
* 5,10-Methenyltetrahydrofolate <=> 5,10-Methylenetetrahydrofolate. 5,10-Methylenetetrahydrofolate + NADP+ <=> 5,10-Methenyltetrahydrofolate + NADPH (R01220, EC 1.5.1.5). Catalysed by methylenetetrahydrofolate dehydrogenase (NADP+) / methenyltetrahydrofolate cyclohydrolase: MALG_00524, MALG_01998.
* 5,10-Methylenetetrahydrofolate <=> 5-Methyltetrahydrofolate. 5-Methyltetrahydrofolate + NAD+ <=> 5,10-Methylenetetrahydrofolate + NADH + H+ (R07168, EC 1.5.1.54). Catalysed by methylenetetrahydrofolate reductase (NADH): MALG_01016, MALG_01925.
* Maleic acid <=> Fumarate (R01087, EC 5.2.1.1). Catalysed by maleate isomerase: MALG_00800, MALG_04113.
* (2R)-3-Sulfolactate <=> 3-Sulfopyruvate. (2R)-3-Sulfolactate + NAD+ <=> 3-Sulfopyruvate + NADH + H+ (R07136, EC 1.1.1.37). Catalysed by malate dehydrogenase: MALG_02748.
* D-Galactonate <=> 2-Dehydro-3-deoxy-D-galactonate. D-Galactonate <=> 2-Dehydro-3-deoxy-D-galactonate + H2O (R03033, EC 4.2.1.6). Catalysed by galactonate dehydratase: MALG_00614, MALG_00736, MALG_04488.
* 2-Hydroxy-5-carboxymethylmuconate semialdehyde <=> 5-Carboxymethyl-2-hydroxymuconate. 2-Hydroxy-5-carboxymethylmuconate semialdehyde + NAD+ + H2O <=> 5-Carboxymethyl-2-hydroxymuconate + NADH + H+ (R04418, EC 1.1.1.312). Catalysed by 2-hydroxy-4-carboxymuconate semialdehyde hemiacetal dehydrogenase: MALG_02288.
* Cyclohexane-1-carbonyl-CoA <=> Cyclohex-1-ene-1-carbonyl-CoA. Cyclohexane-1-carbonyl-CoA + Acceptor <=> Cyclohex-1-ene-1-carbonyl-CoA + Reduced acceptor (R05619, EC 1.3.-.-). Catalysed by cyclohexanecarboxyl-CoA dehydrogenase: MALG_03754.
* 2-Hydroxycyclohexane-1-carbonyl-CoA <=> 2-Oxocyclohexane-1-carbonyl-CoA. 2-Hydroxycyclohexane-1-carbonyl-CoA + NAD+ <=> 2-Oxocyclohexane-1-carbonyl-CoA + NADH + H+ (R05582, EC 1.1.1.-). Catalysed by 2-hydroxycyclohexanecarboxyl-CoA dehydrogenase: MALG_03743.
* L-Ribulose 5-phosphate <=> D-Xylulose 5-phosphate (R05850, EC 5.1.3.4). Catalysed by L-ribulose-5-phosphate 4-epimerase: MALG_04570.
* Trimethylamine <=> 2-(Methylthio)ethanesulfonate. Trimethylamine + Coenzyme M <=> 2-(Methylthio)ethanesulfonate + Dimethylamine (R09124, EC 2.1.1.250). Catalysed by trimethylamine---corrinoid protein Co-methyltransferase: MALG_01147, MALG_01425, MALG_01571, MALG_02066, MALG_04817.
* S,S-Dimethyl-beta-propiothetin <=> Dimethyl sulfide + Acrylic acid (R02574, EC 4.4.1.3). Catalysed by dimethylpropiothetin dethiomethylase: MALG_02013.
* 3-Oxopropanoate <=> Acetyl-CoA. 3-Oxopropanoate + CoA + NAD+ <=> Acetyl-CoA + CO2 + NADH + H+ (R00705, EC 1.2.1.18, 1.2.1.27). Catalysed by malonate-semialdehyde dehydrogenase (acetylating) / methylmalonate-semialdehyde dehydrogenase: MALG_01958.
* 3-Oxopropanoate <=> Acetyl-CoA. 3-Oxopropanoate + CoA + NADP+ <=> Acetyl-CoA + CO2 + NADPH + H+ (R00706, EC 1.2.1.18). Catalysed by malonate-semialdehyde dehydrogenase (acetylating) / methylmalonate-semialdehyde dehydrogenase: MALG_01958.
* D-Fructose 6-phosphate <=> D-Fructose 1,6-bisphosphate. ATP + D-Fructose 6-phosphate <=> ADP + D-Fructose 1,6-bisphosphate (R00756, EC 2.7.1.11). Catalysed by 6-phosphofructokinase 2: MALG_00578.
* Oxaloacetate <=> Phosphoenolpyruvate. ATP + Oxaloacetate <=> ADP + Phosphoenolpyruvate + CO2 (R00341, EC 4.1.1.49). Catalysed by phosphoenolpyruvate carboxykinase (ATP): MALG_02922.
* Sulfate <=> Adenylyl sulfate. ATP + Sulfate <=> Diphosphate + Adenylyl sulfate (R00529, EC 2.7.7.4). Catalysed by sulfate adenylyltransferase: MALG_02854.
* 3'-Phosphoadenylyl sulfate <=> Sulfite. Thioredoxin + 3'-Phosphoadenylyl sulfate <=> Thioredoxin disulfide + Sulfite + Adenosine 3',5'-bisphosphate (R02021, EC 1.8.4.8). Catalysed by phosphoadenosine phosphosulfate reductase: MALG_02295.
* Sulfite <=> Hydrogen sulfide. Hydrogen sulfide + 3 NADP+ + 3 H2O <=> Sulfite + 3 NADPH + 3 H+ (R00858, EC 1.8.1.2). Catalysed by sulfite reductase (NADPH) hemoprotein beta-component: MALG_02296.
* 2-Oxo-2,3-dihydrofuran-5-acetate <=> 3-Oxoadipate. 2-Oxo-2,3-dihydrofuran-5-acetate + H2O <=> 3-Oxoadipate (R02991, EC 3.1.1.24). Catalysed by 3-oxoadipate enol-lactonase: MALG_00610, MALG_05004.
* Ectoine <=> N(alpha)-Acetyl-L-2,4-diaminobutyrate. Ectoine + H2O <=> N(alpha)-Acetyl-L-2,4-diaminobutyrate (R09800, EC 3.5.4.44). Catalysed by ectoine hydrolase: MALG_03274.
* Nitrate <=> Nitrite. Nitrate + Hydroquinone <=> Nitrite + Quinone + H2O (R09497, EC 1.7.5.1). Catalysed by nitrate reductase / nitrite oxidoreductase, alpha subunit: MALG_04638; nitrate reductase / nitrite oxidoreductase, beta subunit: MALG_04639; nitrate reductase gamma subunit: MALG_04641.
* Thiosulfate <=> Sulfate. Thiosulfate + 5 H2O + 8 Ferricytochrome c <=> 2 Sulfate + 8 Ferrocytochrome c + 10 H+ (R10151). Catalysed by L-cysteine S-thiosulfotransferase: MALG_03483; L-cysteine S-thiosulfotransferase: MALG_03486; S-sulfosulfanyl-L-cysteine sulfohydrolase: MALG_03482; sulfane dehydrogenase subunit SoxC: MALG_03481; sulfur-oxidizing protein SoxY: MALG_03485; sulfur-oxidizing protein SoxZ: MALG_03484; S-disulfanyl-L-cysteine oxidoreductase SoxD: MALG_03480.
* Hydrogen sulfide <=> Sulfur. Hydrogen sulfide + 2 Ferricytochrome c <=> Sulfur + 2 Ferrocytochrome c + 2 H+ (R09499, EC 1.8.2.3). Catalysed by sulfide dehydrogenase [flavocytochrome c] flavoprotein chain: MALG_03478.
* (Z)-But-2-ene-1,2,3-tricarboxylate <=> (2S,3R)-3-Hydroxybutane-1,2,3-tricarboxylate. (2S,3R)-3-Hydroxybutane-1,2,3-tricarboxylate <=> (Z)-But-2-ene-1,2,3-tricarboxylate + H2O (R04425, EC 4.2.1.99). Catalysed by aconitate hydratase A / 2-methylisocitrate dehydratase: MALG_01334.
* Acetaldehyde <=> Acetate. Acetaldehyde + NAD+ + H2O <=> Acetate + NADH + H+ (R00710, EC 1.2.1.3). Catalysed by aldehyde dehydrogenase (NAD+): MALG_00387, MALG_03430, MALG_03453.
* Acetate <=> Acetyl-CoA. ATP + Acetate + CoA <=> ADP + Acetyl-CoA + Orthophosphate (R00229, EC 6.2.1.13). Catalysed by acetate---CoA ligase (ADP-forming) subunit beta: MALG_03806; acetate---CoA ligase (ADP-forming): MALG_03791, MALG_03802, MALG_03805.
* Glycolaldehyde <=> Glycolate. Glycolaldehyde + NAD+ + H2O <=> Glycolate + NADH + H+ (R01333, EC 1.2.1.21). Catalysed by lactaldehyde dehydrogenase / glycolaldehyde dehydrogenase: MALG_00758, MALG_04585.
* Glycolate <=> Glyoxylate. Glycolate + NADP+ <=> Glyoxylate + NADPH + H+ (R00465, EC 1.1.1.79). Catalysed by glyoxylate/hydroxypyruvate reductase: MALG_00170, MALG_04196.
* Glycolate <=> Glyoxylate. Glycolate + Oxygen <=> Glyoxylate + Hydrogen peroxide (R00475, EC 1.1.3.15). Catalysed by glycolate dehydrogenase FAD-linked subunit: MALG_03544; glycolate dehydrogenase FAD-binding subunit: MALG_03545; glycolate dehydrogenase iron-sulfur subunit: MALG_03546.
* Glycolate <=> Glyoxylate. Glycolate + Acceptor <=> Glyoxylate + Reduced acceptor (R00476, EC 1.1.99.14). Catalysed by glycolate dehydrogenase FAD-linked subunit: MALG_03544; glycolate dehydrogenase FAD-binding subunit: MALG_03545; glycolate dehydrogenase iron-sulfur subunit: MALG_03546.
* Glycolate <=> Glyoxylate. Glycolate + NAD+ <=> Glyoxylate + NADH + H+ (R00717, EC 1.1.1.26). Catalysed by glyoxylate reductase: MALG_02729.
